Porphyrin metabolism in Homo sapiens
Subsystem of model_modified (SysBioChalmers/EnzymeConstrained_humanModels), a genome-scale metabolic model of Homo sapiens. It holds 12 reactions and 16 genes.

reaction | equation | compartment | EC | gene rule | PMID
HMR_4657 | 2-amino-3-oxoadipate + H+ → 5-aminolevulinate + CO2 | mitochondria | 2.3.1.37 | ALAS1 or ALAS2 or CPNE7 | 7592562
HMR_4744 | 2 5-aminolevulinate → H+ + 2 H2O + porphobilinogen | cytosol | 4.2.1.24 | ALAD | 15144063, 2394940
HMR_4746 | H2O + 4 porphobilinogen → 4 H+ + hydroxymethylbilane + 4 NH3 | cytosol | 2.5.1.61 | HMBS | 1418238
HMR_4748 | hydroxymethylbilane → H2O + uroporphyrinogen III | cytosol | 4.2.1.75 | UROS | 3138984, 6466301, 7092213
HMR_4750 | 4 H+ + uroporphyrinogen III → 4 CO2 + coproporphyrinogen III | cytosol | 4.1.1.37 | UROD | -
HMR_4752 | coproporphyrinogen III + 2 H+ + O2 → 2 CO2 + 2 H2O + protoporphyrinogen IX | cytosol | 1.3.3.3 | CPOX | 11248690, 16176984, 16239244
HMR_4771: HMR 4771 | H2O + uroporphyrinogen I ⇌ hydroxymethylbilane | cytosol | - | - | -
HMR_4758 | Fe2+ [mitochondria] + protoporphyrin [mitochondria] → 2 H+ [cytosol] + heme [mitochondria] | several | 4.99.1.1 | FECH | 11175906, 11215517, 11853551, 11947230, 1624416, 182145, 2310748, 3196293, 3702737, 406931, 6425295, 7309736, 8818224, 9712849, 9808757
HMR_4762 | apocytochrome-C + heme → cytochrome-C | mitochondria | 4.4.1.17 | HCCS | -
HMR_4772: Uroporphyrinogen Decarboxylase | 4 H+ + uroporphyrinogen I → 4 CO2 + coproporphyrinogen I | cytosol | 4.1.1.37 | UROD | 17360334
HMR_3991 | 4 Fe2+ + 4 H+ + O2 → 4 Fe3+ + 2 H2O | extracellular | 1.16.3.1 | CP or HPS3 or FXN or FTH1 or FTMT | 16405854, 2154449, 9162052, 9722559
HMR_6395 | ascorbate + 2 Fe3+ → dehydroascorbic acid + 2 Fe2+ + H+ | extracellular | 1.-.-.- | CYBRD1 | -